One subsystem of SRR9206222.asm1 (Gibbons-Lab/2021_microbiome_course_data), a genome-scale metabolic model of an organism or community that the file does not name: 11 reactions and 10 genes.
The model file names no subsystems; reactions are grouped by the subsystem or pathway that their identifiers have in BiGG, VMH, KEGG or MetaCyc, so a group may be only a fragment of its pathway.

reaction | equation | compartment | EC | gene rule | PMID
L-arginine transport via ABC system | L-Arginine [extracellular space] + ATP [cytosol] + H2O [cytosol] -> ADP [cytosol] + L-Arginine [cytosol] + H+ [cytosol] + Phosphate [cytosol] | several | 3.6.3.21 | k141_21_8 or k141_60_233 or k141_68_256 or k141_68_91 or k141_83_51 | -
L-asparagine transport via ABC system | L-Asparagine [extracellular space] + ATP [cytosol] + H2O [cytosol] -> ADP [cytosol] + L-Asparagine [cytosol] + H+ [cytosol] + Phosphate [cytosol] | several | - | k141_21_8 or k141_60_233 or k141_68_91 | -
Glycine transport via ABC system | ATP [cytosol] + Glycine [extracellular space] + H2O [cytosol] -> ADP [cytosol] + Glycine [cytosol] + H+ [cytosol] + Phosphate [cytosol] | several | - | k141_21_8 or k141_60_233 or k141_68_91 | -
L-lysine transport via ABC system | ATP [cytosol] + H2O [cytosol] + L-Lysine [extracellular space] -> ADP [cytosol] + H+ [cytosol] + L-Lysine [cytosol] + Phosphate [cytosol] | several | 3.6.3.21 | k141_21_8 or k141_60_233 or k141_68_91 | -
NAabc | ATP [cytosol] + H2O [cytosol] + Sodium [extracellular space] -> ADP [cytosol] + H+ [cytosol] + Sodium [cytosol] + Phosphate [cytosol] | several | - | k141_58_17 or k141_68_37 | -
NO3abc | ATP [cytosol] + H2O [cytosol] + Nitrate [extracellular space] -> ADP [cytosol] + H+ [cytosol] + Nitrate [cytosol] + Phosphate [cytosol] | several | - | k141_67_4 or (k141_67_2 and k141_67_4) | -
PHEabc | ATP [cytosol] + H2O [cytosol] + L-Phenylalanine [extracellular space] -> ADP [cytosol] + H+ [cytosol] + L-Phenylalanine [cytosol] + Phosphate [cytosol] | several | - | k141_21_8 or k141_60_233 or k141_68_91 | -
L-serine transport via ABC system | ATP [cytosol] + H2O [cytosol] + L-Serine [extracellular space] -> ADP [cytosol] + H+ [cytosol] + Phosphate [cytosol] + L-Serine [cytosol] | several | - | k141_21_8 or k141_60_233 or k141_68_91 | -
L-threonine transport via ABC system | ATP [cytosol] + H2O [cytosol] + L-Threonine [extracellular space] -> ADP [cytosol] + H+ [cytosol] + Phosphate [cytosol] + L-Threonine [cytosol] | several | - | k141_21_6 or k141_21_8 or k141_60_233 or k141_68_91 | -
TRPabc | ATP [cytosol] + H2O [cytosol] + L-Tryptophan [extracellular space] -> ADP [cytosol] + H+ [cytosol] + Phosphate [cytosol] + L-Tryptophan [cytosol] | several | - | k141_21_8 or k141_60_233 or k141_68_91 | -
TYRabc | ATP [cytosol] + H2O [cytosol] + L-Tyrosine [extracellular space] -> ADP [cytosol] + H+ [cytosol] + Phosphate [cytosol] + L-Tyrosine [cytosol] | several | - | k141_21_8 or k141_60_233 or k141_68_91 | -

Genes: k141_21_8, k141_60_233, k141_68_256, k141_68_91, k141_83_51, k141_58_17, k141_68_37, k141_67_4, k141_67_2, k141_21_6

Subsystem: ATP-driven transport